AGORA2 Streptococcus pyogenes MGAS10394: Ubiquinone and other terpenoid-quinone biosynthesis
Organism: Streptococcus pyogenes MGAS10394
9 reactions.

1. 2-octaprenyl-6-methoxyphenol hydroxylase (anaerobic), EC 1.14.13.-
   2-Octaprenyl-6-methoxyphenol + 2 ATP + 3 H2O + NAD+ => 2-Octaprenyl-6-methoxy-1,4-benzoquinol + 2 ADP + 3 H+ + NADH + 2 phosphate  (cytosol)

2. 2-Octaprenyl-6-methoxy-benzoquinol methylase, EC 2.1.1.201
   2-Octaprenyl-6-methoxy-1,4-benzoquinol + S-Adenosyl-L-methionine => 2-Octaprenyl-3-methyl-6-methoxy- 1,4-benzoquinol + S-Adenosyl-L-homocysteine + H+  (cytosol)
   MetaNetX MNXR69584

3. 2-Octaprenyl-3-methyl-6-methoxy-1,4-benzoquinol hydroxylase (anaerobic), EC 1.14.13.-
   2-Octaprenyl-3-methyl-6-methoxy- 1,4-benzoquinol + 2 ATP + 3 H2O + NAD+ => 2-Octaprenyl-3-methyl-5-hydroxy-6-methoxy-1,4-benzoquinol + 2 ADP + 3 H+ + NADH + 2 phosphate  (cytosol)
   MetaNetX MNXR69587

4. 3-Dimethylubiquinonol 3-methyltransferase, EC 2.1.1.64
   2-Octaprenyl-3-methyl-5-hydroxy-6-methoxy-1,4-benzoquinol + S-Adenosyl-L-methionine => S-Adenosyl-L-homocysteine + H+ + Ubiquinol-8  (cytosol)
   MetaNetX MNXR1632

5. S-adenosylmethione:2-demthylmenaquinone methyltransferase (menaquinone 7), reversed, EC 2.1.1.163
   S-Adenosyl-L-homocysteine + H+ + Menaquinone 7 => 2-Demethylmenaquinone 7 + S-Adenosyl-L-methionine  (cytosol)
   MetaNetX MNXR81103

6. 1,4-dihydroxy-2-naphthoate polyprenyltransferase, EC 2.5.1.74
   2-Demethylmenaquinone 7 + CO2 + NADH + Diphosphate => 1,4-Dihydroxy-2-naphthoate + all-trans-Heptaprenyl diphosphate + NAD+  (cytosol)
   MetaNetX MNXR79883

7. 1,4-dihydroxy-2-naphthoate octaprenyltransferase, EC 2.5.1.74
   1,4-Dihydroxy-2-naphthoate + H+ + all-trans-Octaprenyl diphosphate => 2-Demethylmenaquinol 8 + CO2 + Diphosphate  (cytosol)
   MetaNetX MNXR55224

8. S-adenosylmethione:2-demthylmenaquinole methyltransferase (menaquinone 8), EC 2.1.1.163
   2-Demethylmenaquinol 8 + S-Adenosyl-L-methionine => S-Adenosyl-L-homocysteine + H+ + Menaquinol 8  (cytosol)
   MetaNetX MNXR710

9. 2-Octaprenylphenol hydroxylase (anaerobic)
   2-Octaprenylphenol + 2 ATP + 3 H2O + NAD+ => 2-Octaprenyl-6-hydroxyphenol + 2 ADP + 3 H+ + NADH + 2 phosphate  (cytosol)
   MetaNetX MNXR3981